One subsystem of Chemical_SBO_model_complete_after_complete_adding_reactions (manuelgloeckler/ncmw), a genome-scale metabolic model of an organism or community that the file does not name: 130 reactions and 104 genes.
The model file names no subsystems; reactions are grouped by the subsystem or pathway that their identifiers have in BiGG, VMH, KEGG or MetaCyc, so a group may be only a fragment of its pathway.

- Chorismate + L-Glutamine => 4-amino-4-deoxychorismate + L-Glutamate in the cytosol. 4-amino-4-deoxychorismate synthase (EC 2.6.1.85), encoded by YP_008530235.1.
- 4-amino-4-deoxychorismate => 4-Aminobenzoate + H+ + Pyruvate in the cytosol. 4-aminobenzoate synthase (EC 4.1.3.38), encoded by G_NP_438618_1 or YP_008530234.1.
- 4-Aminobenzoate + 6-hydroxymethyl-dihydropterin pyrophosphate => Dihydropteroate + Diphosphate in the cytosol. Dihydropteroate synthase (EC 2.5.1.15), encoded by G_NP_439487_1 or NP_439615.1.
- ATP + Dihydropteroate + L-Glutamate => ADP + 7,8-Dihydrofolate + H+ + Phosphate in the cytosol. Dihydrofolate synthase (EC 6.3.2.17), encoded by NP_439416.1.
- 7,8-Dihydrofolate + H+ + Nicotinamide adenine dinucleotide phosphate - reduced <=> Nicotinamide adenine dinucleotide phosphate + 5,6,7,8-Tetrahydrofolate in the cytosol. Dihydrofolate reductase (EC 1.5.1.3), encoded by NP_439060.1.
- Glyceraldehyde 3-phosphate + H+ + Pyruvate => CO2 + 1-deoxy-D-xylulose 5-phosphate in the cytosol. 1-deoxy-D-xylulose 5-phosphate synthase (EC 2.2.1.7), encoded by NP_439591.1.
- 1-deoxy-D-xylulose 5-phosphate + H+ + Nicotinamide adenine dinucleotide phosphate - reduced => 2-C-methyl-D-erythritol 4-phosphate + Nicotinamide adenine dinucleotide phosphate in the cytosol. 1-deoxy-D-xylulose reductoisomerase (EC 1.1.1.267), encoded by NP_438967.1.
- 2-C-methyl-D-erythritol 4-phosphate + CTP + H+ => 4-(cytidine 5'-diphospho)-2-C-methyl-D-erythritol + Diphosphate in the cytosol. 2-C-methyl-D-erythritol 4-phosphate cytidylyltransferase (EC 2.7.7.60), encoded by NP_438832.1.
- 4-(cytidine 5'-diphospho)-2-C-methyl-D-erythritol + ATP => 2-phospho-4-(cytidine 5'-diphospho)-2-C-methyl-D-erythritol + ADP + H+ in the cytosol. 4-(cytidine 5'-diphospho)-2-C-methyl-D-erythritol kinase (EC 2.7.1.148), encoded by NP_439750.1.
- 2-phospho-4-(cytidine 5'-diphospho)-2-C-methyl-D-erythritol => 2-C-methyl-D-erythritol 2,4-cyclodiphosphate + CMP in the cytosol. 2-C-methyl-D-erythritol 2,4-cyclodiphosphate synthase (EC 4.6.1.12), encoded by NP_438831.1.
- 2-C-methyl-D-erythritol 2,4-cyclodiphosphate + Nicotinamide adenine dinucleotide - reduced => 1-hydroxy-2-methyl-2-(E)-butenyl 4-diphosphate + H2O + Nicotinamide adenine dinucleotide in the cytosol. 2C-methyl-D-erythritol 2,4 cyclodiphosphate dehydratase, encoded by NP_438529.1.
- H+ + 1-hydroxy-2-methyl-2-(E)-butenyl 4-diphosphate + Nicotinamide adenine dinucleotide - reduced => Dimethylallyl diphosphate + H2O + Nicotinamide adenine dinucleotide in the cytosol. 1-hydroxy-2-methyl-2-(E)-butenyl 4-diphosphate reductase (dmpp) (EC 1.17.1.2), encoded by G_NP_439168_1 or NP_439376.1.
- Dimethylallyl diphosphate + Isopentenyl diphosphate => Geranyl diphosphate + Diphosphate in the cytosol. Dimethylallyltranstransferase (EC 2.5.1.1), encoded by NP_439590.1.
- Geranyl diphosphate + Isopentenyl diphosphate => Farnesyl diphosphate + Diphosphate in the cytosol. Geranyltranstransferase (EC 2.5.1.10), encoded by NP_439590.1.
- Farnesyl diphosphate + 5 Isopentenyl diphosphate => All-trans-Octaprenyl diphosphate + 5 Diphosphate in the cytosol. Octaprenyl pyrophosphate synthase (EC 2.5.1.90), encoded by NP_439042.1.
- 1,4-Dihydroxy-2-naphthoate + H+ + All-trans-Octaprenyl diphosphate => 2-Demethylmenaquinol 8 + CO2 + Diphosphate in the cytosol. 1,4-dihydroxy-2-naphthoate octaprenyltransferase (EC 2.5.1.74), encoded by NP_438667.2.
- Farnesyl diphosphate + 8 Isopentenyl diphosphate => 8 Diphosphate + Undecaprenyl diphosphate in the cytosol. Undecaprenyl diphosphate synthase (EC 2.5.1, 2.5.1.31, 2.5.1.), encoded by NP_439080.1.
- H+ + 1-hydroxy-2-methyl-2-(E)-butenyl 4-diphosphate + Nicotinamide adenine dinucleotide - reduced => H2O + Isopentenyl diphosphate + Nicotinamide adenine dinucleotide in the cytosol. 1-hydroxy-2-methyl-2-(E)-butenyl 4-diphosphate reductase (ipdp) (EC 1.17.1.2), encoded by G_NP_439168_1 or NP_439376.1.
- 2-C-methyl-D-erythritol 2,4-cyclodiphosphate + 2 Flavodoxin reduced + H+ => 2 Flavodoxin semi oxidized + 1-hydroxy-2-methyl-2-(E)-butenyl 4-diphosphate + H2O in the cytosol. 2C-methyl-D-erythritol 2,4 cyclodiphosphate dehydratase, encoded by G_NP_438529_1 or (G_NP_438360_1 and NP_438529.1).
- ATP + L-Cysteine + 1-deoxy-D-xylulose 5-phosphate + L-Tyrosine => 4-Methyl-5-(2-phosphoethyl)-thiazole + L-Alanine + AMP + CO2 + H+ + H2O + Diphosphate + 4-Hydroxy-benzyl alcohol in the cytosol. Thiazole phosphate synthesis, encoded by G_NP_438290_1 or NP_438539.2 or NP_439456.1 or (G_NP_438290_1 and NP_438539.2).
- 2-Methyl-4-amino-5-hydroxymethylpyrimidine diphosphate + 4-Methyl-5-(2-phosphoethyl)-thiazole + H+ => Diphosphate + Thiamin monophosphate in the cytosol. Thiamine-phosphate diphosphorylase (EC 2.5.1.3), encoded by NP_438579.1.
- ATP + Thiamin monophosphate => ADP + Thiamine diphosphate in the cytosol. Thiamine-phosphate kinase (EC 2.7.4.16), encoded by NP_439456.1.
- 2-Oxoglutarate + H+ + Thiamine diphosphate => CO2 + Succinate semialdehyde-thiamin diphosphate anion in the cytosol. 2-oxoglutarate decarboxylase (EC 4.1.1.71), encoded by NP_438451.1.
- Isochorismate + Succinate semialdehyde-thiamin diphosphate anion => 2-Succinyl-6-hydroxy-2,4-cyclohexadiene-1-carboxylate + Pyruvate + Thiamine diphosphate in the cytosol. 2-succinyl-6-hydroxy-2,4-cyclohexadiene 1-carboxylate synthase, encoded by NP_438451.1.
- 2-Succinyl-6-hydroxy-2,4-cyclohexadiene-1-carboxylate => H2O + O-Succinylbenzoate in the cytosol. O-succinylbenzoate-CoA synthase (EC 4.2.1.113), encoded by NP_439130.2.
- ATP + Coenzyme A + O-Succinylbenzoate => AMP + Diphosphate + O-Succinylbenzoyl-CoA in the cytosol. O-succinylbenzoate-CoA ligase (EC 6.2.1.26), encoded by NP_438363.1.
- H+ + O-Succinylbenzoyl-CoA => 1,4-dihydroxy-2-napthoyl-CoA + H2O in the cytosol. 1,4-dihydroxy-2-napthoyl-CoA synthase, encoded by NP_439129.1.
- 1,4-dihydroxy-2-napthoyl-CoA + H2O => Coenzyme A + 1,4-Dihydroxy-2-naphthoate + H+ in the cytosol. 1,4-dihydroxy-2-napthoyl-CoA thioesterase, encoded by NP_438547.1.
- O-Succinylbenzoyl-CoA => Coenzyme A + 1,4-Dihydroxy-2-naphthoate in the cytosol. Naphthoate synthase (EC 4.1.3.36), encoded by NP_439129.1.
- L-Alanine + Pyridoxal 5'-phosphate => Pyridoxamine 5'-phosphate + Pyruvate in the cytosol. Alanine transaminase, encoded by NP_439050.1.
- H2O + O2 + Pyridoxamine 5'-phosphate => Hydrogen peroxide + Ammonium + Pyridoxal 5'-phosphate in the cytosol. Pyridoxamine 5'-phosphate oxidase (EC 1.4.3.5), encoded by NP_439023.2.
- D-Alanine + Pyridoxal 5'-phosphate => Pyridoxamine 5'-phosphate + Pyruvate in the cytosol. D-alanine transaminase, encoded by NP_439050.1.
- H2O + Pyridoxal 5'-phosphate => Phosphate + Pyridoxal in the cytosol. Pyridoxal 5-phosphate phosphatase (EC 3.1.3.74), encoded by G_NP_438176_1 or NP_438754.1.
- ATP + Pyridoxal => ADP + H+ + Pyridoxal 5'-phosphate in the cytosol. Pyridoxal kinase (EC 2.7.1.35), encoded by NP_438567.1.
- ATP + L-Glutamate + TRNA (Glu) => AMP + L-Glutamyl-tRNA(Glu) + Diphosphate in the cytosol. Glutamyl-tRNA synthetase (EC 6.1.1.24), encoded by NP_438443.1.
- L-Glutamyl-tRNA(Glu) + H+ + Nicotinamide adenine dinucleotide phosphate - reduced => L-Glutamate 1-semialdehyde + Nicotinamide adenine dinucleotide phosphate + TRNA (Glu) in the cytosol. Glutamyl-tRNA reductase (EC 1.2.1.70), no gene assigned.
- L-Glutamate 1-semialdehyde <=> 5-Amino-4-oxopentanoate in the cytosol. Glutamate-1-semialdehyde aminotransferase (EC 5.4.3.8), no gene assigned.
- 2 5-Amino-4-oxopentanoate => H+ + 2 H2O + Porphobilinogen in the cytosol. Porphobilinogen synthase (EC 4.2.1.24), no gene assigned.
- H2O + 4 Porphobilinogen => Hydroxymethylbilane + 4 Ammonium in the cytosol. Hydroxymethylbilane synthase (EC 4.3.1.8), no gene assigned.
- Hydroxymethylbilane => H2O + Uroporphyrinogen III in the cytosol. Uroporphyrinogen-III synthase (EC 4.2.1.75), no gene assigned.
- 4 H+ + Uroporphyrinogen III => 4 CO2 + Coproporphyrinogen III in the cytosol. Uroporphyrinogen decarboxylase (uroporphyrinogen III) (EC 4.1.1.37), no gene assigned.
- 2 S-Adenosyl-L-methionine + Coproporphyrinogen III => 2 CO2 + 2 5'-Deoxyadenosine + 2 L-Methionine + Protoporphyrinogen IX in the cytosol. Oxygen Independent coproporphyrinogen-III oxidase (EC 1.3.99.22), encoded by NP_438624.1.
- 5'-Deoxyadenosine + H2O => 5'-deoxyribose + Adenine in the cytosol. 5'-deoxyadenosine nuclosidase, encoded by NP_439372.1.
- 1.5 O2 + Protoporphyrinogen IX => 3 H2O + Protoporphyrin in the cytosol. Protoporphyrinogen oxidase (aerobic) (EC 1.3.3.4), encoded by NP_439357.1.
- Fe2+ + Protoporphyrin => 2 H+ + Protoheme in the cytosol. Ferrochelatase (EC 4.99.1.1), encoded by NP_439318.1.
- L-Glutamate + 2-Oxo-3-hydroxy-4-phosphobutanoate <=> 2-Oxoglutarate + O-Phospho-4-hydroxy-L-threonine in the cytosol. O-Phospho-4-hydroxy-L-threonine:2-oxoglutarate aminotransferase (EC 2.6.1.52), encoded by NP_439325.1.
- 2-Oxoglutarate + H+ + Isochorismate => 2-succinyl-5-enolpyruvyl-6-hydroxy-3-cyclohexene-1-carboxylate + CO2 in the cytosol. 2-succinyl-5-enolpyruvyl-6-hydroxy-3-cyclohexene-1-carboxylate synthase (EC 2.2.1.9), encoded by NP_438451.1.
- 2-succinyl-5-enolpyruvyl-6-hydroxy-3-cyclohexene-1-carboxylate => 2-Succinyl-6-hydroxy-2,4-cyclohexadiene-1-carboxylate + Pyruvate in the cytosol. 2-succinyl-6-hydroxy-2,4-cyclohexadiene 1-carboxylate synthase (EC 4.2.99.20), encoded by NP_438450.1.
- H2O + O-Phospho-4-hydroxy-L-threonine => 4-Hydroxy-L-threonine + Phosphate in the cytosol. 4-Hydroxy-L-threonine synthase (EC 4.2.3.1), encoded by NP_438260.1.
- 4-Hydroxy-L-threonine + ATP => ADP + H+ + O-Phospho-4-hydroxy-L-threonine in the cytosol. 4-Hydroxy-L-threonine kinase (EC 2.7.1), encoded by NP_438261.1.
- 2-Demethylmenaquinone 8 + S-Adenosyl-L-methionine => S-Adenosyl-L-homocysteine + H+ + Menaquinone 8 in the cytosol. S-adenosylmethione:2-demethylmenaquinone methyltransferase, encoded by NP_438666.1.
- 5-amino-1-(5-phospho-D-ribosyl)imidazole + H2O => 4-Amino-2-methyl-5-phosphomethylpyrimidine + 2 Formate + 4 H+ in the cytosol. 4-amino-2-methyl-5-phosphomethylpyrimidine synthetase, no gene assigned.
- 4-Amino-2-methyl-5-phosphomethylpyrimidine + ATP => 2-Methyl-4-amino-5-hydroxymethylpyrimidine diphosphate + ADP in the cytosol. Phosphomethylpyrimidine kinase (EC 2.7.4.7), encoded by NP_438578.1.
- L-Aspartate + H+ => Beta-Alanine + CO2 in the cytosol. Aspartate 1-decarboxylase (EC 4.1.1.15), encoded by NP_439107.1.
- Beta-Alanine + ATP + (R)-Pantoate => AMP + H+ + (R)-Pantothenate + Diphosphate in the cytosol. Pantothenate synthase (EC 6.3.2.1), no gene assigned.
- ATP + (R)-Pantothenate => D-4'-Phosphopantothenate + ADP + H+ in the cytosol. Pantothenate kinase (EC 2.7.1.33), encoded by NP_438791.1.
- D-4'-Phosphopantothenate + CTP + L-Cysteine => N-((R)-4-Phosphopantothenoyl)-L-cysteine + CMP + H+ + Diphosphate in the cytosol. Phosphopantothenate-cysteine ligase (EC 6.3.2.5), encoded by NP_439114.1.
- N-((R)-4-Phosphopantothenoyl)-L-cysteine + H+ => CO2 + Pantetheine 4'-phosphate in the cytosol. Phosphopantothenoylcysteine decarboxylase (EC 4.1.1.36), encoded by NP_439114.1.
- ATP + H+ + Pantetheine 4'-phosphate => Dephospho-CoA + Diphosphate in the cytosol. Pantetheine-phosphate adenylyltransferase (EC 2.7.7.3), encoded by NP_438811.1.
- ATP + Dephospho-CoA => ADP + Coenzyme A + H+ in the cytosol. Dephospho-CoA kinase (EC 2.7.1.24), encoded by NP_439051.1.
- ATP + Dephospho-CoA => 2-(5-triphosphoribosyl)-3-dephospho-CoA + Adenine in the cytosol. Triphosphoribosyl-dephospho-CoA synthase (EC 2.4.2.52), no gene assigned.
- L-Cysteine + Dethiobiotin => L-Alanine + Biotin + 2 H+ in the cytosol. Biotin synthase (ala-L producing), encoded by NP_439182.1.
- Dethiobiotin + 2 Sulfur <=> Biotin + Hydrogen sulfide in the cytosol. Biotin synthase (EC 2.8.1.6), no gene assigned.
- S-Adenosyl-L-methionine + Dethiobiotin + Sulfur => Biotin + 5'-Deoxyadenosine + H+ + L-Methionine in the cytosol. Biotin synthase (EC 2.8.1.6), encoded by NP_439182.1.
- GTP + H2O => Cyclic pyranopterin monophosphate + Diphosphate in the cytosol. Cyclic pyranopterin monophosphate synthase (EC 4.1.99.18), encoded by G_NP_439817_1 and NP_439818.1.
- Cyclic pyranopterin monophosphate + Cu2+ + 2 MoaD Protein with thiocarboxylate => 5 H+ + 2 MoaD Protein with carboxylate + Molybdopterin in the cytosol. Molybdopterin synthase, encoded by G_NP_439815_1 and NP_439816.1.
- ATP + H+ + MoaD Protein with carboxylate => MoaD Protein with bound AMP + Diphosphate in the cytosol. Molybdopterin synthase sulfurylase, encoded by G_NP_438290_1 or NP_439601.1.
- IscS with bound sulfur + MoaD Protein with bound AMP + Nicotinamide adenine dinucleotide - reduced => AMP + IscS sulfur acceptor protein + MoaD Protein with thiocarboxylate + Nicotinamide adenine dinucleotide in the cytosol. MoaD sulfuration (nadh, assumed), encoded by G_NP_438539_2 and NP_439816.1.
- L-Cysteine + IscS sulfur acceptor protein => L-Alanine + IscS with bound sulfur in the cytosol. ISC Cysteine desulfuration, encoded by NP_438539.2.
- [2Fe-1S] desulfurated iron-sulfur cluster + IscS with bound sulfur + IscU scaffold protein => 4 H+ + IscS sulfur acceptor protein + IscU with bound [2Fe-2S] cluster in the cytosol. ISC [2Fe-2S] regeneration, encoded by G_NP_438538_2 and NP_438539.2.
- Flavin adenine dinucleotide reduced + 2 Fe2+ + 2 IscS with bound sulfur + IscU with bound [2Fe-2S] cluster => Flavin adenine dinucleotide oxidized + 6 H+ + 2 IscS sulfur acceptor protein + IscU with two bound [2Fe-2S] clusters in the cytosol. ISC [2Fe-2S] Synthesis II, encoded by G_NP_438538_2 and NP_438539.2 and NP_438886.1.
- Flavin adenine dinucleotide reduced + 2 H+ + IscU with two bound [2Fe-2S] clusters => Flavin adenine dinucleotide oxidized + IscU with bound [4Fe-4S] cluster in the cytosol. ISC [4Fe-4S] Reduction, encoded by NP_438538.2.
- 4 H+ + IscU with bound [4Fe-4S] cluster => [4Fe-4S] iron-sulfur cluster + IscU scaffold protein in the cytosol. ISC [4Fe-4S] Transfer, encoded by G_NP_438537_1 and NP_438538.2.
- 2 [4Fe-4S] iron-sulfur cluster + 2 H+ + Hydrogen peroxide => 2 [3Fe-4S] damaged iron-sulfur cluster + 2 Fe3+ + 2 H2O in the cytosol. Iron-sulfur cluster damage (peroxide, spontaneous), spontaneous (no gene).
- [3Fe-4S] damaged iron-sulfur cluster + Fe2+ => [4Fe-4S] iron-sulfur cluster in the cytosol. Iron-sulfur cluster repair, encoded by NP_439819.1.
- [4Fe-4S] iron-sulfur cluster + 2 S-Adenosyl-L-methionine + H+ + Nicotinamide adenine dinucleotide + Octanoate (protein bound) => [2Fe-2S] iron-sulfur cluster + 2 5'-Deoxyadenosine + 2 Fe2+ + Lipoate (protein bound) + 2 L-Methionine + Nicotinamide adenine dinucleotide - reduced in the cytosol. Lipoate synthase, encoded by NP_438199.1.
- [2Fe-2S] iron-sulfur cluster + S-Adenosyl-L-methionine + Dethiobiotin => [2Fe-1S] desulfurated iron-sulfur cluster + Biotin + 5'-Deoxyadenosine + H+ + L-Methionine in the cytosol. Biotin synthase, encoded by NP_439182.1.
- [2Fe-1S] desulfurated iron-sulfur cluster + ATP + H2O + SufBCD scaffold complex + SufSE with bound sulfur => ADP + 5 H+ + Phosphate + SufBCD with bound [2Fe-2S] cluster + SufSE sulfur acceptor complex in the cytosol. SUF [2Fe-2S] regeneration, encoded by G_NP_439445_1 or (G_NP_439445_1 and NP_439493.1).
- 4 H+ + SufBCD with bound [2Fe-2S] cluster => [2Fe-2S] iron-sulfur cluster + SufBCD scaffold complex in the cytosol. SUF [2Fe-2S] Transfer, no gene assigned.
- L-Cysteine + SufSE sulfur acceptor complex => L-Alanine + SufSE with bound sulfur in the cytosol. SUF Cysteine desulfuration, encoded by G_NP_439445_1 or (G_NP_439445_1 and NP_439493.1).
- 4 H+ + IscU with bound [2Fe-2S] cluster => [2Fe-2S] iron-sulfur cluster + IscU scaffold protein in the cytosol. ISC [2Fe-2S] Transfer, encoded by G_NP_438537_1 and NP_438538.2.
- ATP + H+ + Molybdopterin => Adenylated molybdopterin + Diphosphate in the cytosol. Molybdopterin adenylyltransferase (EC 2.7.7.75), encoded by NP_438500.1.
- Molybdenum cofactor + Adenylated molybdopterin => AMP + Bis-molybdenum cofactor + Cu2+ in the cytosol. Bis-molybdenum cofactor synthase, encoded by NP_439600.1.
- Bis-molybdenum cofactor + GTP + H+ => Bis-molybdopterin mono-guanine dinucleotide + Diphosphate in the cytosol. Bis-molybdopterin guanine dinucleotide synthase (single GDP), encoded by G_NP_439004_1 or (G_NP_439004_1 and NP_439011.1).
- Bis-molybdopterin mono-guanine dinucleotide + GTP + H+ => Bis-molybdopterin guanine dinucleotide + Diphosphate in the cytosol. Bis-molybdopterin guanine dinucleotide synthase, encoded by G_NP_439004_1 or (G_NP_439004_1 and NP_439011.1).
- 2 H+ + Molybdate + Adenylated molybdopterin => AMP + Cu2+ + H2O + Molybdenum cofactor in the cytosol. Molybdenum cofactor synthase, encoded by NP_439600.1.
- D-Ribulose 5-phosphate => 3,4-dihydroxy-2-butanone 4-phosphate + Formate + H+ in the cytosol. 3,4-Dihydroxy-2-butanone-4-phosphate synthase (EC 4.1.99.12), encoded by NP_438923.1.
- 4-(1-D-Ribitylamino)-5-aminouracil + 3,4-dihydroxy-2-butanone 4-phosphate => 6,7-Dimethyl-8-(1-D-ribityl)lumazine + 2 H2O + Phosphate in the cytosol. Riboflavin synthase (EC 2.5.1.78), encoded by NP_439755.1.
- 2 6,7-Dimethyl-8-(1-D-ribityl)lumazine => 4-(1-D-Ribitylamino)-5-aminouracil + Riboflavin in the cytosol. Riboflavin synthase (EC 2.5.1.9), encoded by NP_439454.2.
- H+ + Nicotinamide adenine dinucleotide phosphate - reduced + Riboflavin => Nicotinamide adenine dinucleotide phosphate + Reduced riboflavin in the cytosol. Flavin reductase (EC 1.5.1.41), encoded by NP_439431.1.
- H+ + Nicotinamide adenine dinucleotide - reduced + Riboflavin => Nicotinamide adenine dinucleotide + Reduced riboflavin in the cytosol. Flavin reductase (NAD) (EC 1.5.1.41), encoded by NP_439431.1.
- ATP + Riboflavin => ADP + FMN + H+ in the cytosol. Riboflavin kinase (EC 2.7.1.26), encoded by NP_439124.1.
- ATP + FMN + H+ => Flavin adenine dinucleotide oxidized + Diphosphate in the cytosol. FMN adenylyltransferase (EC 2.7.7.2), encoded by NP_439124.1.
- D-Erythrose 4-phosphate + H2O + Nicotinamide adenine dinucleotide <=> 4-Phospho-D-erythronate + 2 H+ + Nicotinamide adenine dinucleotide - reduced in the cytosol. Erythrose 4-phosphate dehydrogenase (EC 1.2.1.72), encoded by NP_438174.1.
- 4-Phospho-D-erythronate + Nicotinamide adenine dinucleotide <=> H+ + Nicotinamide adenine dinucleotide - reduced + 2-Oxo-3-hydroxy-4-phosphobutanoate in the cytosol. Erythronate 4-phosphate (4per) dehydrogenase (EC 1.1.1.290), no gene assigned.
- ATP + GDP => AMP + H+ + Guanosine 3',5'-bis(diphosphate) in the cytosol. GDP diphosphokinase (EC 2.7.6.5), encoded by G_NP_438498_1 or NP_439885.2.
- H2O + Guanosine 3',5'-bis(diphosphate) => GDP + Diphosphate in the cytosol. Guanosine-3',5'-bis(diphosphate) 3'-diphosphatase (EC 3.1.7.2), encoded by NP_439885.2.
- Oxidized glutathione + H+ + Nicotinamide adenine dinucleotide phosphate - reduced <=> 2 Reduced glutathione + Nicotinamide adenine dinucleotide phosphate in the cytosol. Glutathione oxidoreductase (EC 1.8.1.7), encoded by NP_438331.1.
- Formaldehyde + Reduced glutathione <=> Hydroxymethylglutathione in the cytosol. Formaldehyde glutathione ligase (spontaneous) (EC 4.4.1.22), spontaneous (no gene).
- Hydroxymethylglutathione + Nicotinamide adenine dinucleotide <=> S-Formylglutathione + H+ + Nicotinamide adenine dinucleotide - reduced in the cytosol. Formaldehyde dehydrogenase (EC 1.1.1, 1.1.1.284), encoded by NP_438353.1.
- S-Formylglutathione + H2O => Formate + Reduced glutathione + H+ in the cytosol. S-Formylglutathione hydralase (EC 3.1.2.12), encoded by NP_438352.1.
- GTP + H2O => 2-Amino-4-hydroxy-6-(erythro-1,2,3-trihydroxypropyl)dihydropteridine triphosphate + Formate + H+ in the cytosol. GTP cyclohydrolase I (EC 3.5.4.16), encoded by NP_439599.1.
- 2-Amino-4-hydroxy-6-(erythro-1,2,3-trihydroxypropyl)dihydropteridine triphosphate + H2O => Dihydroneopterin monophosphate + H+ + Diphosphate in the cytosol. Dihydroneopterin triphosphate pyrophosphatase (EC 3.6.1.67), encoded by G_NP_438482_2 or NP_438887.1 or NP_439062.1 or NP_439070.1.
- Dihydroneopterin monophosphate + H2O => Dihydroneopterin + Phosphate in the cytosol. Dihydroneopterin monophosphate dephosphorylase (EC 3.6.1.-), encoded by G_NP_438887_1 or NP_439062.1.
- Dihydroneopterin <=> 6-hydroxymethyl dihydropterin + Glycolaldehyde in the cytosol. Dihydroneopterin aldolase reversible (EC 4.1.2.25), encoded by NP_438434.1.
- 6-hydroxymethyl dihydropterin + ATP => 6-hydroxymethyl-dihydropterin pyrophosphate + AMP + H+ in the cytosol. 6-hydroxymethyl-dihydropterin pyrophosphokinase (EC 2.7.6.3), encoded by NP_438237.1.
- GTP + 3 H2O => 2,5-Diamino-6-(ribosylamino)-4-(3H)-pyrimidinone 5'-phosphate + Formate + 2 H+ + Diphosphate in the cytosol. GTP cyclohydrolase II (25drapp) (EC 3.5.4.25), encoded by NP_438380.2.
- 2,5-Diamino-6-(ribosylamino)-4-(3H)-pyrimidinone 5'-phosphate + H+ + H2O => 5-Amino-6-(5'-phosphoribosylamino)uracil + Ammonium in the cytosol. Diaminohydroxyphosphoribosylaminopryrimidine deaminase (25drapp) (EC 3.5.4.26), encoded by NP_439104.1.
- 5-Amino-6-(5'-phosphoribosylamino)uracil + H+ + Nicotinamide adenine dinucleotide phosphate - reduced => 5-Amino-6-(5'-phosphoribitylamino)uracil + Nicotinamide adenine dinucleotide phosphate in the cytosol. 5-amino-6-(5-phosphoribosylamino)uracil reductase (EC 1.1.1.193), encoded by NP_439104.1.
- 5-Amino-6-(5'-phosphoribitylamino)uracil + H2O => 4-(1-D-Ribitylamino)-5-aminouracil + Phosphate in the cytosol. Pyrimidine phosphatase (EC 3.1.3.-), no gene assigned.
- ATP + GTP => AMP + Guanosine 3'-diphosphate 5'-triphosphate + H+ in the cytosol. GTP diphosphokinase (EC 2.7.6.5), encoded by NP_438498.1.
- Guanosine 3'-diphosphate 5'-triphosphate + H2O => GTP + Diphosphate in the cytosol. Guanosine 3'-diphosphate 5'-triphosphate 3'-diphosphatase (EC 3.1.7.2), encoded by NP_439885.2.
- Guanosine 3'-diphosphate 5'-triphosphate + H2O => H+ + Phosphate + Guanosine 3',5'-bis(diphosphate) in the cytosol. Guanosine-5'-triphosphate,3'-diphosphate diphosphatase (EC 3.6.1.40), encoded by NP_438855.1.
- 4-Methyl-5-(2-hydroxyethyl)-thiazole + ATP => 4-Methyl-5-(2-phosphoethyl)-thiazole + ADP + H+ in the cytosol. Hydroxyethylthiazole kinase (EC 2.7.1.50), encoded by NP_438577.1.
- 4-Amino-5-hydroxymethyl-2-methylpyrimidine + ATP => 4-Amino-2-methyl-5-phosphomethylpyrimidine + ADP + H+ in the cytosol. Hydroxymethylpyrimidine kinase (ATP) (EC 2.7.1.49), encoded by G_NP_438567_1 or NP_438578.1 or NP_439259.1.
- Chorismate <=> Isochorismate in the cytosol. Isochorismate synthase (EC 5.4.4.2), encoded by NP_438452.1.
- H+ + Octanoyl-ACP (n-C8:0ACP) => Acyl carrier protein + Octanoate (protein bound) in the cytosol. Lipoyl(octanoyl) transferase, encoded by NP_438200.1.
- 3-Methyl-2-oxobutanoate + H2O + 5,10-Methylenetetrahydrofolate => 2-Dehydropantoate + 5,6,7,8-Tetrahydrofolate in the cytosol. 3-methyl-2-oxobutanoate hydroxymethyltransferase (EC 2.1.2.11), no gene assigned.
- 2-Dehydropantoate + H+ + Nicotinamide adenine dinucleotide phosphate - reduced => Nicotinamide adenine dinucleotide phosphate + (R)-Pantoate in the cytosol. 2-dehydropantoate 2-reductase (EC 1.1.1.169), encoded by NP_438842.1.
- H2O + Nicotinamide adenine dinucleotide => AMP + 2 H+ + NMN in the cytosol. NAD diphosphatase (EC 3.6.1.9), encoded by G_NP_438593_1 or NP_439257.2.
- ATP + H+ + NMN => Nicotinamide adenine dinucleotide + Diphosphate in the cytosol. Nicotinamide-nucleotide adenylyltransferase (EC 2.7.7.18), encoded by NP_438922.1.
- ATP + Nicotinamide adenine dinucleotide => ADP + H+ + Nicotinamide adenine dinucleotide phosphate in the cytosol. NAD kinase (EC 2.7.1.23), encoded by NP_438244.1.
- ATP + Deamino-NAD+ + Ammonium => AMP + H+ + Nicotinamide adenine dinucleotide + Diphosphate in the cytosol. NAD synthase (nh3) (EC 6.3.1.5), no gene assigned.
- ATP + Pyridoxamine => ADP + H+ + Pyridoxamine 5'-phosphate in the cytosol. Pyridoxamine kinase (EC 2.7.1.35), encoded by NP_438567.1.
- ATP + N Ribosylnicotinamide => ADP + H+ + NMN in the cytosol. Ribosylnicotinamide kinase (EC 2.7.1.22), encoded by NP_438922.1.
- H2O + Nicotinamide adenine dinucleotide phosphate => Nicotinamide adenine dinucleotide + Phosphate in the cytosol. NADP phosphatase (EC 3.1.3.-, 3.1.3.1, 3.1.3.2), no gene assigned.
- Glyceraldehyde 3-phosphate + L-Glutamine + D-Ribulose 5-phosphate => L-Glutamate + H+ + 3 H2O + Phosphate + Pyridoxal 5'-phosphate in the cytosol. Pyridoxal 5-phosphate synthase (EC 4.3.3.6), no gene assigned.
- O2 + Pyridoxine 5'-phosphate => Hydrogen peroxide + Pyridoxal 5'-phosphate in the cytosol. Pyridoxine 5'-phosphate oxidase (EC 1.4.3.5), encoded by NP_439023.2.
- H2O + Pyridoxine 5'-phosphate => Phosphate + Pyridoxine in the cytosol. Pyridoxine 5-phosphate phosphatase (EC 3.1.3.74), encoded by NP_438176.1.
- ATP + Pyridoxine => ADP + H+ + Pyridoxine 5'-phosphate in the cytosol. Pyridoxine kinase (EC 2.7.1.35), encoded by NP_438567.1.

Subsystem: Cofactor and Prosthetic Group Biosynthesis